Biosynthesis of secondary metabolites - Klebsiella michiganensis RC10 (part 1 of 3)
KEGG pathway kmi01110
Organism: Klebsiella michiganensis RC10 (Prokaryotes > Bacteria > Enterobacteria > Klebsiella)
The steps and any description are KEGG's general ones. This genome's genes are matched to them by orthology.
Class: Pathway map

## Heme biosynthesis, plants and bacteria, glutamate => heme (module M00121, complete in this genome)
1. L-Glutamate <=> L-Glutamyl-tRNA(Glu). tRNA(Glu) + L-Glutamate + ATP <=> L-Glutamyl-tRNA(Glu) + Diphosphate + AMP (R05578, EC 6.1.1.17). Catalysed by glutamyl-tRNA synthetase: gltX (VW41_16185).
2. L-Glutamyl-tRNA(Glu) <=> (S)-4-Amino-5-oxopentanoate. L-Glutamyl-tRNA(Glu) + NADPH + H+ <=> (S)-4-Amino-5-oxopentanoate + tRNA(Glu) + NADP+ (R04109, EC 1.2.1.70). Catalysed by glutamyl-tRNA reductase: hemA (VW41_12660).
3. (S)-4-Amino-5-oxopentanoate <=> 5-Aminolevulinate. 5-Aminolevulinate <=> (S)-4-Amino-5-oxopentanoate (R02272, EC 5.4.3.8). Catalysed by glutamate-1-semialdehyde 2,1-aminomutase: VW41_03755.
4. 5-Aminolevulinate <=> Porphobilinogen. 2 5-Aminolevulinate <=> Porphobilinogen + 2 H2O (R00036, EC 4.2.1.24). Catalysed by porphobilinogen synthase: VW41_17705.
5. Porphobilinogen <=> Hydroxymethylbilane. 4 Porphobilinogen + H2O <=> Hydroxymethylbilane + 4 Ammonia (R00084, EC 2.5.1.61). Catalysed by hydroxymethylbilane synthase: hemC (VW41_17870).
6. Hydroxymethylbilane <=> Uroporphyrinogen III. Hydroxymethylbilane <=> Uroporphyrinogen III + H2O (R03165, EC 4.2.1.75). Catalysed by uroporphyrinogen-III synthase: hemD (VW41_17875).
7. Uroporphyrinogen III <=> Coproporphyrinogen III. Uroporphyrinogen III <=> Coproporphyrinogen III + 4 CO2 (R03197, EC 4.1.1.37). Catalysed by uroporphyrinogen decarboxylase: hemE (VW41_18120).
8. Coproporphyrinogen III <=> Protoporphyrinogen IX. Coproporphyrinogen III + Oxygen <=> Protoporphyrinogen IX + 2 CO2 + 2 H2O (R03220, EC 1.3.3.3). Catalysed by coproporphyrinogen III oxidase: VW41_16325. Alternatively: Coproporphyrinogen III + 2 S-Adenosyl-L-methionine <=> Protoporphyrinogen IX + 2 CO2 + 2 L-Methionine + 2 5'-Deoxyadenosine (R06895, EC 1.3.98.3). Catalysed by oxygen-independent coproporphyrinogen III oxidase: VW41_00060, VW41_01590.
9. Protoporphyrinogen IX <=> Protoporphyrin. Protoporphyrinogen IX + 3 Quinone <=> Protoporphyrin + 3 Hydroquinone (R09489, EC 1.3.5.3). Catalysed by menaquinone-dependent protoporphyrinogen oxidase: hemG (VW41_17660).
10. Protoporphyrin <=> Heme. Protoporphyrin + Fe2+ <=> Heme + 2 H+ (R00310, EC 4.98.1.1). Catalysed by protoporphyrin/coproporphyrin ferrochelatase: VW41_16670.

## Valine/isoleucine biosynthesis, pyruvate => valine / 2-oxobutanoate => isoleucine (module M00019, complete in this genome)
1. Pyruvate <=> (S)-2-Acetolactate. (S)-2-Acetolactate + CO2 <=> 2 Pyruvate (R00226, EC 2.2.1.6). Catalysed by acetolactate synthase I/II/III large subunit: VW41_03435, VW41_05035, VW41_10060, VW41_18040; acetolactate synthase I/III small subunit: ilvH (VW41_03440), VW41_05040; acetolactate synthase II small subunit: ilvM (VW41_18035).
2. (S)-2-Acetolactate <=> 3-Hydroxy-3-methyl-2-oxobutanoic acid (R05071, EC 1.1.1.86). Catalysed by ketol-acid reductoisomerase: VW41_18010.
3. 3-Hydroxy-3-methyl-2-oxobutanoic acid <=> (R)-2,3-Dihydroxy-3-methylbutanoate. (R)-2,3-Dihydroxy-3-methylbutanoate + NADP+ <=> 3-Hydroxy-3-methyl-2-oxobutanoic acid + NADPH + H+ (R04440, EC 1.1.1.86). Catalysed by ketol-acid reductoisomerase: VW41_18010.
  Alternative to steps 2-3: (S)-2-Acetolactate => (R)-2,3-Dihydroxy-3-methylbutanoate. (R)-2,3-Dihydroxy-3-methylbutanoate + NADP+ <=> (S)-2-Acetolactate + NADPH + H+ (R04439, EC 1.1.1.86). Catalysed by ketol-acid reductoisomerase: VW41_18010.
4. (R)-2,3-Dihydroxy-3-methylbutanoate <=> 3-Methyl-2-oxobutanoic acid. (R)-2,3-Dihydroxy-3-methylbutanoate <=> 3-Methyl-2-oxobutanoic acid + H2O (R04441, EC 4.2.1.9). Catalysed by dihydroxy-acid dehydratase: VW41_03265, VW41_18025.
5. 3-Methyl-2-oxobutanoic acid <=> L-Valine. L-Valine + 2-Oxoglutarate <=> 3-Methyl-2-oxobutanoic acid + L-Glutamate (R01214, EC 2.6.1.42). Catalysed by branched-chain amino acid aminotransferase: VW41_18030.
6. New starting compound: 2-Oxobutanoate <=> (S)-2-Aceto-2-hydroxybutanoate. Pyruvate + 2-Oxobutanoate <=> (S)-2-Aceto-2-hydroxybutanoate + CO2 (R08648, EC 2.2.1.6). Catalysed by acetolactate synthase I/II/III large subunit: VW41_03435, VW41_05035, VW41_10060, VW41_18040; acetolactate synthase I/III small subunit: ilvH, VW41_05040; acetolactate synthase II small subunit: ilvM.
7. (S)-2-Aceto-2-hydroxybutanoate <=> (R)-3-Hydroxy-3-methyl-2-oxopentanoate (R05069, EC 1.1.1.86). Catalysed by ketol-acid reductoisomerase: VW41_18010.
8. (R)-3-Hydroxy-3-methyl-2-oxopentanoate <=> (R)-2,3-Dihydroxy-3-methylpentanoate. (R)-2,3-Dihydroxy-3-methylpentanoate + NADP+ <=> (R)-3-Hydroxy-3-methyl-2-oxopentanoate + NADPH + H+ (R05068, EC 1.1.1.86). Catalysed by ketol-acid reductoisomerase: VW41_18010.
9. (R)-2,3-Dihydroxy-3-methylpentanoate <=> (S)-3-Methyl-2-oxopentanoic acid. (R)-2,3-Dihydroxy-3-methylpentanoate <=> (S)-3-Methyl-2-oxopentanoic acid + H2O (R05070, EC 4.2.1.9). Catalysed by dihydroxy-acid dehydratase: VW41_03265, VW41_18025.
10. (S)-3-Methyl-2-oxopentanoic acid <=> L-Isoleucine. L-Isoleucine + 2-Oxoglutarate <=> (S)-3-Methyl-2-oxopentanoic acid + L-Glutamate (R02199, EC 2.6.1.42). Catalysed by branched-chain amino acid aminotransferase: VW41_18030.

## Histidine biosynthesis, PRPP => histidine (module M00026, complete in this genome)
1. 5-Phospho-alpha-D-ribose 1-diphosphate <=> 1-(5-Phospho-D-ribosyl)-ATP. 1-(5-Phospho-D-ribosyl)-ATP + Diphosphate <=> ATP + 5-Phospho-alpha-D-ribose 1-diphosphate (R01071, EC 2.4.2.17). Catalysed by ATP phosphoribosyltransferase: hisG (VW41_14545).
2. 1-(5-Phospho-D-ribosyl)-ATP <=> Phosphoribosyl-AMP. 1-(5-Phospho-D-ribosyl)-ATP + H2O <=> Phosphoribosyl-AMP + Diphosphate (R04035, EC 3.6.1.31). Catalysed by phosphoribosyl-AMP cyclohydrolase / phosphoribosyl-ATP pyrophosphohydrolase: VW41_14580.
3. Phosphoribosyl-AMP <=> 5-(5-Phospho-D-ribosylaminoformimino)-1-(5-phosphoribosyl)-imidazole-4-carboxamide. Phosphoribosyl-AMP + H2O <=> 5-(5-Phospho-D-ribosylaminoformimino)-1-(5-phosphoribosyl)-imidazole-4-carboxamide (R04037, EC 3.5.4.19). Catalysed by phosphoribosyl-AMP cyclohydrolase / phosphoribosyl-ATP pyrophosphohydrolase: VW41_14580.
4. 5-(5-Phospho-D-ribosylaminoformimino)-1-(5-phosphoribosyl)-imidazole-4-carboxamide <=> N-(5'-Phospho-D-1'-ribulosylformimino)-5-amino-1-(5''-phospho-D-ribosyl)-4-imidazolecarboxamide (R04640, EC 5.3.1.16). Catalysed by phosphoribosylformimino-5-aminoimidazole carboxamide ribotide isomerase: VW41_14570.
5. N-(5'-Phospho-D-1'-ribulosylformimino)-5-amino-1-(5''-phospho-D-ribosyl)-4-imidazolecarboxamide <=> D-erythro-1-(Imidazol-4-yl)glycerol 3-phosphate. N-(5'-Phospho-D-1'-ribulosylformimino)-5-amino-1-(5''-phospho-D-ribosyl)-4-imidazolecarboxamide + L-Glutamine <=> D-erythro-1-(Imidazol-4-yl)glycerol 3-phosphate + 1-(5'-Phosphoribosyl)-5-amino-4-imidazolecarboxamide + L-Glutamate (R04558, EC 4.3.2.10). Catalysed by imidazole glycerol-phosphate synthase subunit HisF: VW41_14575; imidazole glycerol-phosphate synthase subunit HisH: hisH (VW41_14565).
6. D-erythro-1-(Imidazol-4-yl)glycerol 3-phosphate <=> 3-(Imidazol-4-yl)-2-oxopropyl phosphate. D-erythro-1-(Imidazol-4-yl)glycerol 3-phosphate <=> 3-(Imidazol-4-yl)-2-oxopropyl phosphate + H2O (R03457, EC 4.2.1.19). Catalysed by imidazoleglycerol-phosphate dehydratase / histidinol-phosphatase: VW41_14560.
7. 3-(Imidazol-4-yl)-2-oxopropyl phosphate <=> L-Histidinol phosphate. L-Histidinol phosphate + 2-Oxoglutarate <=> 3-(Imidazol-4-yl)-2-oxopropyl phosphate + L-Glutamate (R03243, EC 2.6.1.9). Catalysed by histidinol-phosphate aminotransferase: VW41_14555.
8. L-Histidinol phosphate <=> L-Histidinol. L-Histidinol phosphate + H2O <=> L-Histidinol + Orthophosphate (R03013, EC 3.1.3.15). Catalysed by imidazoleglycerol-phosphate dehydratase / histidinol-phosphatase: VW41_14560.
9. L-Histidinol <=> L-Histidinal. L-Histidinol + NAD+ <=> L-Histidinal + NADH + H+ (R03012, EC 1.1.1.23). Catalysed by histidinol dehydrogenase: hisD (VW41_14550).
10. L-Histidinal <=> L-Histidine. L-Histidinal + H2O + NAD+ <=> L-Histidine + NADH + H+ (R01163, EC 1.1.1.23). Catalysed by histidinol dehydrogenase: hisD.

## Riboflavin biosynthesis, plants and bacteria, GTP => riboflavin/FMN/FAD (module M00125, complete in this genome)
1. GTP <=> 2,5-Diamino-6-(5-phospho-D-ribosylamino)pyrimidin-4(3H)-one. GTP + 4 H2O <=> Formate + 2,5-Diamino-6-(5-phospho-D-ribosylamino)pyrimidin-4(3H)-one + 2 Orthophosphate (R00425, EC 3.5.4.25). Catalysed by GTP cyclohydrolase II: ribA (VW41_12165).
2. 2,5-Diamino-6-(5-phospho-D-ribosylamino)pyrimidin-4(3H)-one <=> 5-Amino-6-(5'-phosphoribosylamino)uracil. 2,5-Diamino-6-(5-phospho-D-ribosylamino)pyrimidin-4(3H)-one + H2O <=> 5-Amino-6-(5'-phosphoribosylamino)uracil + Ammonia (R03459, EC 3.5.4.26). Catalysed by diaminohydroxyphosphoribosylaminopyrimidine deaminase / 5-amino-6-(5-phosphoribosylamino)uracil reductase: ribD (VW41_04755).
3. 5-Amino-6-(5'-phosphoribosylamino)uracil <=> 5-Amino-6-(5'-phospho-D-ribitylamino)uracil. 5-Amino-6-(5'-phospho-D-ribitylamino)uracil + NADP+ <=> 5-Amino-6-(5'-phosphoribosylamino)uracil + NADPH + H+ (R03458, EC 1.1.1.193). Catalysed by diaminohydroxyphosphoribosylaminopyrimidine deaminase / 5-amino-6-(5-phosphoribosylamino)uracil reductase: ribD.
4. 5-Amino-6-(5'-phospho-D-ribitylamino)uracil <=> 5-Amino-6-(1-D-ribitylamino)uracil. 5-Amino-6-(5'-phospho-D-ribitylamino)uracil + H2O <=> 5-Amino-6-(1-D-ribitylamino)uracil + Orthophosphate (R07280, EC 3.1.3.104). Catalysed by FMN hydrolase / 5-amino-6-(5-phospho-D-ribitylamino)uracil phosphatase: VW41_06880; FMN hydrolase / 5-amino-6-(5-phospho-D-ribitylamino)uracil phosphatase: VW41_17830.
5. New starting compound: D-Ribulose 5-phosphate <=> L-3,4-Dihydroxybutan-2-one 4-phosphate. D-Ribulose 5-phosphate <=> L-3,4-Dihydroxybutan-2-one 4-phosphate + Formate (R07281, EC 4.1.99.12). Catalysed by 3,4-dihydroxy 2-butanone 4-phosphate synthase: ribB (VW41_20465).
6. 5-Amino-6-(1-D-ribitylamino)uracil + L-3,4-Dihydroxybutan-2-one 4-phosphate <=> 6,7-Dimethyl-8-(D-ribityl)lumazine. 5-Amino-6-(1-D-ribitylamino)uracil + L-3,4-Dihydroxybutan-2-one 4-phosphate <=> 6,7-Dimethyl-8-(D-ribityl)lumazine + 2 H2O + Orthophosphate (R04457, EC 2.5.1.78). Catalysed by 6,7-dimethyl-8-ribityllumazine synthase: ribH (VW41_04760).
7. 6,7-Dimethyl-8-(D-ribityl)lumazine <=> Riboflavin. 2 6,7-Dimethyl-8-(D-ribityl)lumazine <=> Riboflavin + 5-Amino-6-(1-D-ribitylamino)uracil (R00066, EC 2.5.1.9). Catalysed by riboflavin synthase: VW41_09230.
8. Riboflavin <=> FMN. ATP + Riboflavin <=> ADP + FMN (R00549, EC 2.7.1.26). Catalysed by riboflavin kinase / FMN adenylyltransferase: VW41_03190.
9. FMN <=> FAD. ATP + FMN <=> Diphosphate + FAD (R00161, EC 2.7.7.2). Catalysed by riboflavin kinase / FMN adenylyltransferase: VW41_03190.

## Menaquinone biosynthesis, chorismate (+ polyprenyl-PP) => menaquinol (module M00116, complete in this genome)
1. Chorismate <=> Isochorismate (R01717, EC 5.4.4.2). Catalysed by menaquinone-specific isochorismate synthase: VW41_15540.
2. Isochorismate <=> 2-Succinyl-5-enolpyruvyl-6-hydroxy-3-cyclohexene-1-carboxylate. Isochorismate + 2-Oxoglutarate <=> 2-Succinyl-5-enolpyruvyl-6-hydroxy-3-cyclohexene-1-carboxylate + CO2 (R08165, EC 2.2.1.9). Catalysed by 2-succinyl-5-enolpyruvyl-6-hydroxy-3-cyclohexene-1-carboxylate synthase: VW41_15535.
3. 2-Succinyl-5-enolpyruvyl-6-hydroxy-3-cyclohexene-1-carboxylate <=> (1R,6R)-6-Hydroxy-2-succinylcyclohexa-2,4-diene-1-carboxylate. 2-Succinyl-5-enolpyruvyl-6-hydroxy-3-cyclohexene-1-carboxylate <=> (1R,6R)-6-Hydroxy-2-succinylcyclohexa-2,4-diene-1-carboxylate + Pyruvate (R08166, EC 4.2.99.20). Catalysed by 2-succinyl-6-hydroxy-2,4-cyclohexadiene-1-carboxylate synthase: VW41_15530.
4. (1R,6R)-6-Hydroxy-2-succinylcyclohexa-2,4-diene-1-carboxylate <=> 2-Succinylbenzoate. 2-Succinylbenzoate + H2O <=> (1R,6R)-6-Hydroxy-2-succinylcyclohexa-2,4-diene-1-carboxylate (R04031, EC 4.2.1.113). Catalysed by o-succinylbenzoate synthase: VW41_15520.
5. 2-Succinylbenzoate <=> 2-Succinylbenzoyl-CoA. ATP + 2-Succinylbenzoate + CoA <=> AMP + Diphosphate + 2-Succinylbenzoyl-CoA (R04030, EC 6.2.1.26). Catalysed by o-succinylbenzoate---CoA ligase: VW41_15515.
6. 2-Succinylbenzoyl-CoA <=> 1,4-Dihydroxy-2-naphthoyl-CoA. 2-Succinylbenzoyl-CoA <=> 1,4-Dihydroxy-2-naphthoyl-CoA + H2O (R07263, EC 4.1.3.36). Catalysed by naphthoate synthase: VW41_15525.
7. 1,4-Dihydroxy-2-naphthoyl-CoA <=> 1,4-Dihydroxy-2-naphthoate. 1,4-Dihydroxy-2-naphthoyl-CoA + H2O <=> 1,4-Dihydroxy-2-naphthoate + CoA (R07262, EC 3.1.2.28). Catalysed by 1,4-dihydroxy-2-naphthoyl-CoA hydrolase: VW41_09130.
8. 1,4-Dihydroxy-2-naphthoate + all-trans-Polyprenyl diphosphate <=> Demethylmenaquinol. all-trans-Polyprenyl diphosphate + 1,4-Dihydroxy-2-naphthoate <=> Demethylmenaquinol + Diphosphate + CO2 (R10757, EC 2.5.1.74). Catalysed by 1,4-dihydroxy-2-naphthoate polyprenyltransferase: VW41_00430.
9. Demethylmenaquinol <=> Menaquinol. Demethylmenaquinol + S-Adenosyl-L-methionine <=> Menaquinol + S-Adenosyl-L-homocysteine (R09736, EC 2.1.1.163). Catalysed by demethylmenaquinone methyltransferase / 2-methoxy-6-polyprenyl-1,4-benzoquinol methylase: ubiE (VW41_17740).

## Ubiquinone biosynthesis, prokaryotes, chorismate (+ polyprenyl-PP) => ubiquinol (module M00117, complete in this genome)
1. Chorismate <=> 4-Hydroxybenzoate. 4-Hydroxybenzoate + Pyruvate <=> Chorismate (R01302, EC 4.1.3.40). Catalysed by chorismate lyase: ubiC (VW41_00720).
2. 4-Hydroxybenzoate + all-trans-Polyprenyl diphosphate <=> 4-Hydroxy-3-polyprenylbenzoate. all-trans-Polyprenyl diphosphate + 4-Hydroxybenzoate <=> 4-Hydroxy-3-polyprenylbenzoate + Diphosphate (R05000, EC 2.5.1.39). Catalysed by 4-hydroxybenzoate polyprenyltransferase: ubiA (VW41_00725).
3. 4-Hydroxy-3-polyprenylbenzoate <=> 2-Polyprenylphenol. 2-Polyprenylphenol + CO2 <=> 4-Hydroxy-3-polyprenylbenzoate (R04985, EC 4.1.1.98). Catalysed by 4-hydroxy-3-polyprenylbenzoate decarboxylase: VW41_17695; flavin prenyltransferase: VW41_15780.
4. 2-Polyprenylphenol <=> 2-Polyprenyl-6-hydroxyphenol. 2-Polyprenylphenol + NADPH + H+ + Oxygen <=> 2-Polyprenyl-6-hydroxyphenol + NADP+ + H2O (R08768, EC 1.14.13.240). Catalysed by 2-polyprenylphenol 6-hydroxylase: VW41_19945.
5. 2-Polyprenyl-6-hydroxyphenol <=> 2-Polyprenyl-6-methoxyphenol. 2-Polyprenyl-6-hydroxyphenol + S-Adenosyl-L-methionine <=> 2-Polyprenyl-6-methoxyphenol + S-Adenosyl-L-homocysteine (R08769, EC 2.1.1.222). Catalysed by 2-polyprenyl-6-hydroxyphenyl methylase / 3-demethylubiquinone-9 3-methyltransferase: VW41_15455.
6. 2-Polyprenyl-6-methoxyphenol <=> 2-Methoxy-6-all-trans-polyprenyl-1,4-benzoquinol. 2-Polyprenyl-6-methoxyphenol + Oxygen <=> 2-Methoxy-6-all-trans-polyprenyl-1,4-benzoquinol + H2O (R12658, EC 1.14.13.-). Catalysed by 2-octaprenyl-6-methoxyphenol hydroxylase: VW41_19950.
7. 2-Methoxy-6-all-trans-polyprenyl-1,4-benzoquinol <=> 5-Methoxy-2-methyl-3-(all-trans-polyprenyl)benzene-1,4-diol. S-Adenosyl-L-methionine + 2-Methoxy-6-all-trans-polyprenyl-1,4-benzoquinol <=> S-Adenosyl-L-homocysteine + 5-Methoxy-2-methyl-3-(all-trans-polyprenyl)benzene-1,4-diol (R09737, EC 2.1.1.201). Catalysed by demethylmenaquinone methyltransferase / 2-methoxy-6-polyprenyl-1,4-benzoquinol methylase: ubiE.
8. 5-Methoxy-2-methyl-3-(all-trans-polyprenyl)benzene-1,4-diol <=> 3-Demethylubiquinol. 5-Methoxy-2-methyl-3-(all-trans-polyprenyl)benzene-1,4-diol + Reduced acceptor + Oxygen <=> 3-Demethylubiquinol + Acceptor + H2O (R12067, EC 1.14.99.60). Catalysed by 3-demethoxyubiquinol 3-hydroxylase: ubiF (VW41_05790).
9. 3-Demethylubiquinol <=> Ubiquinol. S-Adenosyl-L-methionine + 3-Demethylubiquinol <=> S-Adenosyl-L-homocysteine + Ubiquinol (R12657, EC 2.1.1.64). Catalysed by 2-polyprenyl-6-hydroxyphenyl methylase / 3-demethylubiquinone-9 3-methyltransferase: VW41_15455.

## Siroheme biosynthesis, glutamyl-tRNA => siroheme (module M00846, complete in this genome)
1. L-Glutamyl-tRNA(Glu) <=> (S)-4-Amino-5-oxopentanoate. Reaction R04109 (hemA), as in step 2 of module M00121.
2. (S)-4-Amino-5-oxopentanoate <=> 5-Aminolevulinate. Reaction R02272 (VW41_03755), as in step 3 of module M00121.
3. 5-Aminolevulinate <=> Porphobilinogen. Reaction R00036 (VW41_17705), as in step 4 of module M00121.
4. Porphobilinogen <=> Hydroxymethylbilane. Reaction R00084 (hemC), as in step 5 of module M00121.
5. Hydroxymethylbilane <=> Uroporphyrinogen III. Reaction R03165 (hemD), as in step 6 of module M00121.
6. Uroporphyrinogen III <=> Precorrin 2. 2 S-Adenosyl-L-methionine + Uroporphyrinogen III <=> 2 S-Adenosyl-L-homocysteine + Precorrin 2 (R03194, EC 2.1.1.107). Catalysed by uroporphyrin-III C-methyltransferase / precorrin-2 dehydrogenase / sirohydrochlorin ferrochelatase: cysG (VW41_21930); uroporphyrin-III C-methyltransferase: VW41_17880.
7. Precorrin 2 <=> Sirohydrochlorin. Precorrin 2 + NAD+ <=> Sirohydrochlorin + NADH + H+ (R03947, EC 1.3.1.76). Catalysed by uroporphyrin-III C-methyltransferase / precorrin-2 dehydrogenase / sirohydrochlorin ferrochelatase: cysG.
8. Sirohydrochlorin <=> Siroheme. Siroheme + 2 H+ <=> Fe2+ + Sirohydrochlorin (R02864, EC 4.99.1.4). Catalysed by uroporphyrin-III C-methyltransferase / precorrin-2 dehydrogenase / sirohydrochlorin ferrochelatase: cysG.

## Ubiquinone biosynthesis, O2-independent, prokaryotes, chorismate (+ polyprenyl-PP) => ubiquinol (module M00989, complete in this genome)
1. Chorismate <=> 4-Hydroxybenzoate. Reaction R01302 (ubiC), as in step 1 of module M00117.
2. 4-Hydroxybenzoate + all-trans-Polyprenyl diphosphate <=> 4-Hydroxy-3-polyprenylbenzoate. Reaction R05000 (ubiA), as in step 2 of module M00117.
3. 4-Hydroxy-3-polyprenylbenzoate <=> 2-Polyprenylphenol. Reaction R04985 (VW41_17695, VW41_15780), as in step 3 of module M00117.
4. 2-Polyprenylphenol <=> 2-Polyprenyl-6-hydroxyphenol. 2-Polyprenylphenol + Prephenate + Acceptor <=> 2-Polyprenyl-6-hydroxyphenol + Phenylpyruvate + CO2 + Reduced acceptor (R13439, EC 1.97.1.15). Catalysed by 2-(all-trans-polyprenyl)phenol 6-hydroxylase (prephenate) UbiU: VW41_21010; 2-(all-trans-polyprenyl)phenol 6-hydroxylase (prephenate) UbiV: VW41_21015.
5. 2-Polyprenyl-6-hydroxyphenol <=> 2-Polyprenyl-6-methoxyphenol. Reaction R08769 (VW41_15455), as in step 5 of module M00117.
6. 2-Polyprenyl-6-methoxyphenol <=> 2-Methoxy-6-all-trans-polyprenyl-1,4-benzoquinol. 2-Polyprenyl-6-methoxyphenol + Prephenate + Acceptor <=> 2-Methoxy-6-all-trans-polyprenyl-1,4-benzoquinol + Phenylpyruvate + CO2 + Reduced acceptor (R13440, EC 1.97.1.15). Catalysed by 2-(all-trans-polyprenyl)phenol 6-hydroxylase (prephenate) UbiU: VW41_21010; 2-(all-trans-polyprenyl)phenol 6-hydroxylase (prephenate) UbiV: VW41_21015.
7. 2-Methoxy-6-all-trans-polyprenyl-1,4-benzoquinol <=> 5-Methoxy-2-methyl-3-(all-trans-polyprenyl)benzene-1,4-diol. Reaction R09737 (ubiE), as in step 7 of module M00117.
8. 5-Methoxy-2-methyl-3-(all-trans-polyprenyl)benzene-1,4-diol <=> 3-Demethylubiquinol. 5-Methoxy-2-methyl-3-(all-trans-polyprenyl)benzene-1,4-diol + Prephenate + Acceptor <=> 3-Demethylubiquinol + Phenylpyruvate + CO2 + Reduced acceptor (R13441, EC 1.97.1.15). Catalysed by 2-(all-trans-polyprenyl)phenol 6-hydroxylase (prephenate) UbiU: VW41_21010; 2-(all-trans-polyprenyl)phenol 6-hydroxylase (prephenate) UbiV: VW41_21015.
9. 3-Demethylubiquinol <=> Ubiquinol. Reaction R12657 (VW41_15455), as in step 9 of module M00117.

## Shikimate pathway, phosphoenolpyruvate + erythrose-4P => chorismate (module M00022, complete in this genome)
1. Phosphoenolpyruvate + D-Erythrose 4-phosphate <=> 2-Dehydro-3-deoxy-D-arabino-heptonate 7-phosphate. Phosphoenolpyruvate + D-Erythrose 4-phosphate + H2O <=> 2-Dehydro-3-deoxy-D-arabino-heptonate 7-phosphate + Orthophosphate (R01826, EC 2.5.1.54). Catalysed by 3-deoxy-7-phosphoheptulonate synthase: VW41_06100, VW41_09095, VW41_18330.
2. 2-Dehydro-3-deoxy-D-arabino-heptonate 7-phosphate <=> 3-Dehydroquinate. 2-Dehydro-3-deoxy-D-arabino-heptonate 7-phosphate <=> 3-Dehydroquinate + Orthophosphate (R03083, EC 4.2.3.4). Catalysed by 3-dehydroquinate synthase: aroB (VW41_22000).
3. 3-Dehydroquinate <=> 3-Dehydroshikimate. 3-Dehydroquinate <=> 3-Dehydroshikimate + H2O (R03084, EC 4.2.1.10). Catalysed by 3-dehydroquinate dehydratase II: VW41_21445.
4. 3-Dehydroshikimate <=> Shikimate. Shikimate + NADP+ <=> 3-Dehydroshikimate + NADPH + H+ (R02413, EC 1.1.1.25). Catalysed by shikimate dehydrogenase: VW41_21555.
5. Shikimate <=> Shikimate 3-phosphate. ATP + Shikimate <=> ADP + Shikimate 3-phosphate (R02412, EC 2.7.1.71). Catalysed by shikimate kinase: VW41_04605, aroK (VW41_22005).
6. Shikimate 3-phosphate <=> 5-O-(1-Carboxyvinyl)-3-phosphoshikimate. Phosphoenolpyruvate + Shikimate 3-phosphate <=> Orthophosphate + 5-O-(1-Carboxyvinyl)-3-phosphoshikimate (R03460, EC 2.5.1.19). Catalysed by 3-phosphoshikimate 1-carboxyvinyltransferase: VW41_07195.
7. 5-O-(1-Carboxyvinyl)-3-phosphoshikimate <=> Chorismate. 5-O-(1-Carboxyvinyl)-3-phosphoshikimate <=> Chorismate + Orthophosphate (R01714, EC 4.2.3.5). Catalysed by chorismate synthase: VW41_06835.

## Tryptophan biosynthesis, chorismate => tryptophan (module M00023, complete in this genome)
1. Chorismate <=> Anthranilate. Chorismate + Ammonia <=> Anthranilate + Pyruvate + H2O (R00985, EC 4.1.3.27). Catalysed by anthranilate synthase component I: VW41_12240; anthranilate synthase/phosphoribosyltransferase: VW41_12245. Alternatively: Chorismate + L-Glutamine <=> Anthranilate + Pyruvate + L-Glutamate (R00986, EC 4.1.3.27). Catalysed by anthranilate synthase component I: VW41_12240; anthranilate synthase/phosphoribosyltransferase: VW41_12245.
2. Anthranilate <=> N-(5-Phospho-D-ribosyl)anthranilate. N-(5-Phospho-D-ribosyl)anthranilate + Diphosphate <=> Anthranilate + 5-Phospho-alpha-D-ribose 1-diphosphate (R01073, EC 2.4.2.18). Catalysed by anthranilate synthase/phosphoribosyltransferase: VW41_12245.
3. N-(5-Phospho-D-ribosyl)anthranilate <=> 1-(2-Carboxyphenylamino)-1-deoxy-D-ribulose 5-phosphate (R03509, EC 5.3.1.24). Catalysed by indole-3-glycerol phosphate synthase / phosphoribosylanthranilate isomerase: VW41_12250.
4. 1-(2-Carboxyphenylamino)-1-deoxy-D-ribulose 5-phosphate <=> Indoleglycerol phosphate. 1-(2-Carboxyphenylamino)-1-deoxy-D-ribulose 5-phosphate <=> Indoleglycerol phosphate + CO2 + H2O (R03508, EC 4.1.1.48). Catalysed by indole-3-glycerol phosphate synthase: trpC (VW41_02780); indole-3-glycerol phosphate synthase / phosphoribosylanthranilate isomerase: VW41_12250.
5. Indoleglycerol phosphate <=> L-Tryptophan. L-Serine + Indoleglycerol phosphate <=> L-Tryptophan + D-Glyceraldehyde 3-phosphate + H2O (R02722, EC 4.2.1.20). Catalysed by tryptophan synthase alpha chain: VW41_12260; tryptophan synthase beta chain: VW41_12255.

## Glyoxylate cycle (module M00012, complete in this genome)
1. Acetyl-CoA + Oxaloacetate <=> Citrate. Citrate + CoA <=> Acetyl-CoA + H2O + Oxaloacetate (R00351, EC 2.3.3.1). Catalysed by citrate synthase: gltA (VW41_05970).
2. Citrate <=> cis-Aconitate. Citrate <=> cis-Aconitate + H2O (R01325, EC 4.2.1.3). Catalysed by aconitate hydratase: VW41_12170; aconitate hydratase 2 / 2-methylisocitrate dehydratase: VW41_03625.
3. cis-Aconitate <=> Isocitrate. Isocitrate <=> cis-Aconitate + H2O (R01900, EC 4.2.1.3). Catalysed by aconitate hydratase: VW41_12170; aconitate hydratase 2 / 2-methylisocitrate dehydratase: VW41_03625.
4. Isocitrate <=> Glyoxylate. Isocitrate <=> Succinate + Glyoxylate (R00479, EC 4.1.3.1). Catalysed by isocitrate/methylisocitrate lyase: VW41_00585.
5. Acetyl-CoA + Glyoxylate <=> (S)-Malate. (S)-Malate + CoA <=> Acetyl-CoA + H2O + Glyoxylate (R00472, EC 2.3.3.9). Catalysed by malate synthase: VW41_00580.
6. (S)-Malate <=> Oxaloacetate. (S)-Malate + NAD+ <=> Oxaloacetate + NADH + H+ (R00342, EC 1.1.1.37). Catalysed by malate dehydrogenase: VW41_21340.

## Threonine biosynthesis, aspartate => homoserine => threonine (module M00018, complete in this genome)
1. L-Aspartate <=> 4-Phospho-L-aspartate. ATP + L-Aspartate <=> ADP + 4-Phospho-L-aspartate (R00480, EC 2.7.2.4). Catalysed by aspartate kinase: VW41_00655; bifunctional aspartokinase / homoserine dehydrogenase 1: thrA (VW41_03115); bifunctional aspartokinase / homoserine dehydrogenase 2: metL (VW41_00475).
2. 4-Phospho-L-aspartate <=> L-Aspartate 4-semialdehyde. L-Aspartate 4-semialdehyde + Orthophosphate + NADP+ <=> 4-Phospho-L-aspartate + NADPH + H+ (R02291, EC 1.2.1.11). Catalysed by aspartate-semialdehyde dehydrogenase: VW41_22180.
3. L-Aspartate 4-semialdehyde <=> L-Homoserine. L-Homoserine + NAD+ <=> L-Aspartate 4-semialdehyde + NADH + H+ (R01773, EC 1.1.1.3). Catalysed by bifunctional aspartokinase / homoserine dehydrogenase 1: thrA; bifunctional aspartokinase / homoserine dehydrogenase 2: metL. Alternatively: L-Homoserine + NADP+ <=> L-Aspartate 4-semialdehyde + NADPH + H+ (R01775, EC 1.1.1.3). Catalysed by bifunctional aspartokinase / homoserine dehydrogenase 1: thrA; bifunctional aspartokinase / homoserine dehydrogenase 2: metL.
4. L-Homoserine <=> O-Phospho-L-homoserine. ATP + L-Homoserine <=> ADP + O-Phospho-L-homoserine (R01771, EC 2.7.1.39). Catalysed by homoserine kinase: VW41_03120.
5. O-Phospho-L-homoserine <=> L-Threonine. O-Phospho-L-homoserine + H2O <=> L-Threonine + Orthophosphate (R01466, EC 4.2.3.1). Catalysed by threonine synthase: VW41_03125.

## Pantothenate biosynthesis, valine/L-aspartate => pantothenate (module M00119, complete in this genome)
1. L-Valine <=> 3-Methyl-2-oxobutanoic acid. Reaction R01214 (VW41_18030), as in step 5 of module M00019.
2. 3-Methyl-2-oxobutanoic acid <=> 2-Dehydropantoate. 5,10-Methylenetetrahydrofolate + 3-Methyl-2-oxobutanoic acid + H2O <=> Tetrahydrofolate + 2-Dehydropantoate (R01226, EC 2.1.2.11). Catalysed by 3-methyl-2-oxobutanoate hydroxymethyltransferase: panB (VW41_03690).
3. 2-Dehydropantoate <=> (R)-Pantoate. (R)-Pantoate + NADP+ <=> 2-Dehydropantoate + NADPH + H+ (R02472, EC 1.1.1.169). Catalysed by 2-dehydropantoate 2-reductase: VW41_04805, VW41_18565.
4. New starting compound: L-Aspartate <=> beta-Alanine. L-Aspartate <=> beta-Alanine + CO2 (R00489, EC 4.1.1.11). Catalysed by aspartate 1-decarboxylase: VW41_03680.
5. (R)-Pantoate + beta-Alanine <=> Pantothenate. ATP + (R)-Pantoate + beta-Alanine <=> AMP + Diphosphate + Pantothenate (R02473, EC 6.3.2.1). Catalysed by pantoate--beta-alanine ligase: panC (VW41_03685).

## Leucine biosynthesis, 2-oxoisovalerate => 2-oxoisocaproate (module M00432, complete in this genome)
1. 3-Methyl-2-oxobutanoic acid + Acetyl-CoA <=> alpha-Isopropylmalate. alpha-Isopropylmalate + CoA <=> Acetyl-CoA + 3-Methyl-2-oxobutanoic acid + H2O (R01213, EC 2.3.3.13). Catalysed by 2-isopropylmalate synthase: VW41_03430, VW41_18705.
2. alpha-Isopropylmalate <=> (2R,3S)-3-Isopropylmalate. alpha-Isopropylmalate <=> 2-Isopropylmaleate + H2O (R03968, EC 4.2.1.33). Catalysed by 3-isopropylmalate/(R)-2-methylmalate dehydratase large subunit: VW41_03420, VW41_11085; 3-isopropylmalate/(R)-2-methylmalate dehydratase small subunit: leuD (VW41_03415), VW41_11080. Then: (2R,3S)-3-Isopropylmalate <=> 2-Isopropylmaleate + H2O (R04001, EC 4.2.1.33). Catalysed by 3-isopropylmalate/(R)-2-methylmalate dehydratase large subunit: VW41_03420, VW41_11085; 3-isopropylmalate/(R)-2-methylmalate dehydratase small subunit: leuD, VW41_11080.
3. (2R,3S)-3-Isopropylmalate => 4-Methyl-2-oxopentanoate. (2R,3S)-3-Isopropylmalate + NAD+ <=> (2S)-2-Isopropyl-3-oxosuccinate + NADH + H+ (R04426, EC 1.1.1.85). Catalysed by 3-isopropylmalate dehydrogenase: VW41_03425. Then: 4-Methyl-2-oxopentanoate + CO2 <=> (2S)-2-Isopropyl-3-oxosuccinate (R01652). Non-enzymatic.

## dTDP-L-Rha biosynthesis, Glc-1P => dTDP-L-Rha (module M00793, complete in this genome)
1. D-Glucose 1-phosphate <=> dTDP-glucose. dTTP + D-Glucose 1-phosphate <=> Diphosphate + dTDP-glucose (R02328, EC 2.7.7.24). Catalysed by glucose-1-phosphate thymidylyltransferase: VW41_14665.
2. dTDP-glucose <=> dTDP-4-oxo-6-deoxy-D-glucose. dTDP-glucose <=> dTDP-4-oxo-6-deoxy-D-glucose + H2O (R06513, EC 4.2.1.46). Catalysed by dTDP-glucose 4,6-dehydratase: VW41_14670.
3. dTDP-4-oxo-6-deoxy-D-glucose <=> dTDP-4-dehydro-beta-L-rhamnose (R06514, EC 5.1.3.13). Catalysed by dTDP-4-dehydrorhamnose 3,5-epimerase: VW41_14655.
4. dTDP-4-dehydro-beta-L-rhamnose <=> dTDP-L-rhamnose. dTDP-L-rhamnose + NADP+ <=> dTDP-4-dehydro-beta-L-rhamnose + NADPH + H+ (R02777, EC 1.1.1.133). Catalysed by dTDP-4-dehydrorhamnose reductase: VW41_14660.

## Aerobactin biosynthesis, lysine => aerobactin (module M00918, complete in this genome)
1. L-Lysine <=> N6-Hydroxy-L-lysine. L-Lysine + Oxygen + NADPH + H+ <=> N6-Hydroxy-L-lysine + NADP+ + H2O (R00448, EC 1.14.13.59). Catalysed by lysine N6-hydroxylase: VW41_08305.
2. N6-Hydroxy-L-lysine <=> N6-Acetyl-N6-hydroxy-L-lysine. Acetyl-CoA + N6-Hydroxy-L-lysine <=> CoA + N6-Acetyl-N6-hydroxy-L-lysine (R03168, EC 2.3.1.102). Catalysed by acetyl CoA:N6-hydroxylysine acetyl transferase: VW41_08315.
3. N6-Acetyl-N6-hydroxy-L-lysine + Citrate <=> N2-Citryl-N6-acetyl-N6-hydroxy-L-lysine. Citrate + N6-Acetyl-N6-hydroxy-L-lysine + ATP <=> N2-Citryl-N6-acetyl-N6-hydroxy-L-lysine + AMP + Diphosphate (R10090, EC 6.3.2.38). Catalysed by N2-citryl-N6-acetyl-N6-hydroxylysine synthase: VW41_08320.
4. N2-Citryl-N6-acetyl-N6-hydroxy-L-lysine <=> Aerobactin. N2-Citryl-N6-acetyl-N6-hydroxy-L-lysine + N6-Acetyl-N6-hydroxy-L-lysine + ATP <=> Aerobactin + AMP + Diphosphate (R10091, EC 6.3.2.39). Catalysed by aerobactin synthase: VW41_08310.
